# Nitrogen cycle - Pseudodesulfovibrio cashew
KEGG pathway psel01310
Organism: Pseudodesulfovibrio cashew (Prokaryotes > Bacteria > Thermodesulfobacteriota > Pseudodesulfovibrio)
Derived from the reference map by orthology, which does not show that the pathway is active here.
Class: Pathway map

This map is essentially the same as map00910 Nitrogen metabolism, but an emphasis here is how chemical compounds are transformed as a biogeochemical cycle and how different microorganisms are involved in specific transformation processes represented by KEGG module M numbers. They include: nitrogen fixation of converting atmospheric nitrogen to ammonia by diazotrophs, such as Rhizobium and Klebsiella, nitrification or oxidation of ammonia to nitrite and nitrate by denitrifying bacteria, such as Nitrosospira, denitrification or reduction of nitrate ultimately to molecular nitrogen by denitrifying bacteria, such as Pseudomonas, dissimilatory nitrate reduction from nitrate to ammonia by many bacteria including Enterobacteria, and annamox or anaerobic ammonium oxidation for conversion of nitrite and ammonium ion directly to molecular nitrogen by certain Planctomycetota. In the nitrogen cycle, eukaryotes are involved only in the energy-consuming assimilatory nitrate reduction. More details of organism groups responsible for each transformation step can be viewed from Taxonomy mapping.

Reactions:
  Nitrogen => Ammonia. 16 ATP + Nitrogen + 8 Reduced ferredoxin + 8 H+ + 16 H2O <=> 16 Orthophosphate + 16 ADP + 8 Oxidized ferredoxin + 2 Ammonia + Hydrogen (R05185, EC 1.18.6.1). Catalysed by nitrogenase molybdenum-iron protein alpha chain: nifD (GM415_09405); nitrogenase iron protein NifH: nifH (GM415_09390); nitrogenase molybdenum-iron protein beta chain: nifK (GM415_09410).
  Hydroxylamine => Nitrite. Hydroxylamine + H2O + 4 Ferricytochrome c <=> Nitrite + 4 Ferrocytochrome c + 5 H+ (R10164, EC 1.7.2.6). Catalysed by hydroxylamine dehydrogenase: GM415_07795, GM415_15315.

Modules complete in this genome:
  Nitrogen fixation, nitrogen => ammonia (M00175)
